One subsystem of Gut microbiome atlas model msp_0198, a genome-scale metabolic model of Coprobacter secundus == Gabonia massiliensis (metagenomic species pangenome msp_0198): 4 reactions.
The model file names no subsystems; reactions are grouped by the subsystem or pathway that their identifiers have in BiGG, VMH, KEGG or MetaCyc, so a group may be only a fragment of its pathway.

reaction | equation | compartment | EC | gene rule | PMID
Ammonia:(acceptor) oxidoreductase | NADH + 2 H+ + Hydroxylamine → H2O + NAD + NH3 | cytosol | 1.7.1.10, 1.7.99.1 | - | -
ATP:carbamate phosphotransferase | ADP + Carbamoylphosphate → ATP + H+ + Carbamate | cytosol | 2.7.2.2 | - | -
ammonia:ferricytochrome-c oxidoreductase | 2 H2O + NH3 + 6 Cytochrome c3+ → 8 H+ + Nitrite + 6 Cytochrome c2+ | cytosol | 1.7.2.2 | - | -
ethylnitronate:oxygen 2-oxidoreductase (nitrite-forming) | O2 + FMNH2 + Ethylnitronate → H2O + FMN + Acetaldehyde + Nitrite | cytosol | 1.13.12.16 | - | -

Subsystem: Nitrogen metabolism